Aminosugar metabolism in Pseudomonas fluorescens PfO-1
Subsystem of AGORA 1.03 Pseudomonas fluorescens PfO-1, a genome-scale metabolic model of Pseudomonas fluorescens PfO-1. It holds 13 reactions and 16 genes.

1. N-Acetylglucosamine 2-Epimerase, EC 5.1.3.8
   N-acetyl-D-glucosamine <-> N-acetyl-D-mannosamine  (cytosol)
   Genes: g.353.peg.4892

2. N-acetylneuraminate synthase
   N-acetyl-D-mannosamine + H2O + Phosphoenolpyruvate -> N-acetylneuraminate + phosphate  (cytosol)
   Genes: g.353.peg.31

3. CMP Sialic Acid Synthase
   N-acetylneuraminate + CTP -> CMP-N-acetyl-beta-neuraminate(2-) + Diphosphate  (cytosol)
   Genes: g.353.peg.862

4. N-acetylmannosamine 6-phosphate epimerase, EC 5.1.3.9
   N-acetyl-D-mannosamine 6-phosphate(2-) <-> N-acetyl-D-glucosamine 6-phosphate(2-)  (cytosol)
   Genes: g.353.peg.3183

5. N-Acetylglucosamine-6-Phosphate Deacetylase, EC 3.5.1.25
   N-acetyl-D-glucosamine 6-phosphate(2-) + H2O -> acetate + D-Glucosamine 6-phosphate  (cytosol)
   Genes: g.353.peg.200

6. Glucosamine-6-Phosphate Deaminase, EC 3.5.99.6
   D-Glucosamine 6-phosphate + H2O -> D-Fructose 6-phosphate + Ammonium  (cytosol)
   Genes: g.353.peg.837

7. Glutamine-Fructose-6-Phosphate Transaminase, EC 2.6.1.16
   D-Fructose 6-phosphate + L-glutamine -> D-Glucosamine 6-phosphate + L-glutamate(1-)  (cytosol)
   Genes: 205922.3.peg.4995

8. CDPglucose 4,6-hydro-lyase
   CDPglucose -> CDP-4-dehydro-6-deoxy-D-glucose + H2O  (cytosol)
   Genes: g.353.peg.1963

9. beta-1,4-N-acetylmannosaminyltransferase
   UDP-N-acetyl-D-mannosamine + Undecaprenyl diphospho N-acetyl-glucosamine <-> N-Acetyl-beta-D-mannosaminyl-1,4-N-acetyl-D- glucosaminyldiphosphoundecaprenol + H+ + UDP  (cytosol)
   Genes: g.353.peg.3546

10. UDP-N-Acetylglucosamine Diphosphorylase, EC 2.7.7.23
   N-Acetyl-D-glucosamine 1-phosphate + H+ + UTP -> Diphosphate + UDP-N-acetyl-alpha-D-glucosamine(2-)  (cytosol)
   Genes: 205922.3.peg.4997

11. UDP-N-Acetylglucosamine 4-Epimerase, EC 5.1.3.2, 5.1.3.7
   UDP-N-acetyl-alpha-D-glucosamine(2-) <-> UDP-N-acetyl-D-galactosamine(2-)  (cytosol)
   Genes: g.353.peg.3411 or g.353.peg.3555 or g.353.peg.2350 or g.353.peg.4590

12. UDP-N-acetylglucosamine acyltransferase, EC 2.3.1.129
   (R)-3-Hydroxytetradecanoyl-[acyl-carrier protein] + UDP-N-acetyl-alpha-D-glucosamine(2-) <-> acyl carrier protein + UDP-3-O-(3-hydroxytetradecanoyl)-N-acetylglucosamine  (cytosol)
   Genes: g.353.peg.222

13. UDP-N-acetylglucosamine 1-carboxyvinyltransferase (EC 2.5.1.7)
   Phosphoenolpyruvate + UDP-N-acetyl-alpha-D-glucosamine(2-) <-> phosphate + UDP-N-acetyl-3-O-(1-carboxyvinyl)-D-glucosamine  (cytosol)
   Genes: g.353.peg.5717